One subsystem of 312175.13 (emmamglass/PATHGENN), a genome-scale metabolic model of Leptospira interrogans serovar Bataviae: 3 reactions and 2 genes.
The model file names no subsystems; reactions are grouped by the subsystem or pathway that their identifiers have in BiGG, VMH, KEGG or MetaCyc, so a group may be only a fragment of its pathway.
The model names genes by KEGG entries, such as lil:LA_4114. These are probably homologs, not this organism's own genes.

1. rxn07689, EC 2.3.1.16
   (+)-7-Isojasmonic acid CoA + Acetyl-CoA ⇌ 3-Oxo-OPC4-CoA + CoA  (cytosol)
   Genes: lil:LA_4114 or lis:LIL_11435

2. rxn07681, EC 2.3.1.16
   OPC6-CoA + Acetyl-CoA ⇌ 3-Oxo-OPC8-CoA + CoA  (cytosol)
   Genes: lil:LA_4114 or lis:LIL_11435

3. rxn07685, EC 2.3.1.16
   OPC4-CoA + Acetyl-CoA ⇌ 3-Oxo-OPC6-CoA + CoA  (cytosol)
   Genes: lil:LA_4114 or lis:LIL_11435

Subsystem: alpha-Linolenic acid metabolism